Thiamine metabolism - Shewanella sp. ANA-3
KEGG pathway shn00730
Organism: Shewanella sp. ANA-3 (Prokaryotes > Bacteria > other Gammaproteobacteria > Shewanella)
The steps and any description are KEGG's general ones. This genome's genes are matched to them by orthology.
Class: Metabolism > Metabolism of cofactors and vitamins

Thiamine biosynthesis, prokaryotes, AIR (+ DXP/tyrosine) => TMP/TPP (module M00127, complete in this genome)
Step 1: Sulfur-carrier protein => Adenylyl-[sulfur-carrier protein]. Sulfur-carrier protein + ATP <=> Adenylyl-[sulfur-carrier protein] + Diphosphate (R07459, EC 2.7.7.73). Catalysed by sulfur carrier protein ThiS adenylyltransferase: Shewana3_1938.
Step 2: Adenylyl-[sulfur-carrier protein] => Thiocarboxy-[sulfur-carrier protein]. [Enzyme]-S-sulfanylcysteine + Adenylyl-[sulfur-carrier protein] + Reduced acceptor <=> AMP + Thiocarboxy-[sulfur-carrier protein] + [Enzyme]-cysteine + Acceptor (R07461, EC 2.8.1.4). Catalysed by tRNA uracil 4-sulfurtransferase: Shewana3_2896.
Step 3: New starting compound: L-Tyrosine => Iminoglycine. L-Tyrosine + S-Adenosyl-L-methionine + Reduced acceptor <=> Iminoglycine + 4-Cresol + 5'-Deoxyadenosine + L-Methionine + Acceptor (R10246, EC 4.1.99.19). Catalysed by 2-iminoacetate synthase: Shewana3_0708, Shewana3_1941.
Step 4: 1-Deoxy-D-xylulose 5-phosphate + Iminoglycine + Thiocarboxy-[sulfur-carrier protein] => 2-[(2R,5Z)-2-Carboxy-4-methylthiazol-5(2H)-ylidene]ethyl phosphate. 1-Deoxy-D-xylulose 5-phosphate + Iminoglycine + Thiocarboxy-[sulfur-carrier protein] <=> 2-[(2R,5Z)-2-Carboxy-4-methylthiazol-5(2H)-ylidene]ethyl phosphate + Sulfur-carrier protein + 2 H2O (R10247, EC 2.8.1.10). Catalysed by thiazole synthase: Shewana3_1940.
Step 5: 2-[(2R,5Z)-2-Carboxy-4-methylthiazol-5(2H)-ylidene]ethyl phosphate => 2-(2-Carboxy-4-methylthiazol-5-yl)ethyl phosphate. Reaction R09977. No gene is listed for this step.
Step 6: New starting compound: Aminoimidazole ribotide => 4-Amino-2-methyl-5-(phosphooxymethyl)pyrimidine. Aminoimidazole ribotide + S-Adenosyl-L-methionine <=> 4-Amino-2-methyl-5-(phosphooxymethyl)pyrimidine + 5'-Deoxyadenosine + L-Methionine + Formate + CO (R03472, EC 4.1.99.17). Catalysed by phosphomethylpyrimidine synthase: Shewana3_1936.
Step 7: 4-Amino-2-methyl-5-(phosphooxymethyl)pyrimidine => 4-Amino-5-hydroxymethyl-2-methylpyrimidine diphosphate. ATP + 4-Amino-2-methyl-5-(phosphooxymethyl)pyrimidine <=> ADP + 4-Amino-5-hydroxymethyl-2-methylpyrimidine diphosphate (R04509, EC 2.7.4.7). Catalysed by hydroxymethylpyrimidine kinase / phosphomethylpyrimidine kinase / thiamine-phosphate diphosphorylase: Shewana3_1937.
Step 8: 4-Amino-5-hydroxymethyl-2-methylpyrimidine diphosphate + 2-(2-Carboxy-4-methylthiazol-5-yl)ethyl phosphate => Thiamin monophosphate. 4-Amino-5-hydroxymethyl-2-methylpyrimidine diphosphate + 2-(2-Carboxy-4-methylthiazol-5-yl)ethyl phosphate <=> Thiamin monophosphate + Diphosphate + CO2 (R10712, EC 2.5.1.3). Catalysed by hydroxymethylpyrimidine kinase / phosphomethylpyrimidine kinase / thiamine-phosphate diphosphorylase: Shewana3_1937.
Step 9: Thiamin monophosphate => Thiamin diphosphate. ATP + Thiamin monophosphate <=> ADP + Thiamin diphosphate (R00617, EC 2.7.4.16). Catalysed by thiamine-monophosphate kinase: Shewana3_1101.

Thiamine salvage pathway, HMP/HET => TMP (module M00899, partly present)
Step 1: 5-(2-Hydroxyethyl)-4-methylthiazole => 4-Methyl-5-(2-phosphooxyethyl)thiazole. Reaction R04448. No gene is listed for this step.
Step 2: New starting compound: 4-Amino-5-hydroxymethyl-2-methylpyrimidine => 4-Amino-2-methyl-5-(phosphooxymethyl)pyrimidine. ATP + 4-Amino-5-hydroxymethyl-2-methylpyrimidine <=> ADP + 4-Amino-2-methyl-5-(phosphooxymethyl)pyrimidine (R03471, EC 2.7.1.49). Catalysed by hydroxymethylpyrimidine kinase / phosphomethylpyrimidine kinase / thiamine-phosphate diphosphorylase: Shewana3_1937.
Step 3: 4-Amino-2-methyl-5-(phosphooxymethyl)pyrimidine => 4-Amino-5-hydroxymethyl-2-methylpyrimidine diphosphate. Reaction R04509 (Shewana3_1937), as in step 7 of module M00127.
Step 4: 4-Amino-5-hydroxymethyl-2-methylpyrimidine diphosphate + 4-Methyl-5-(2-phosphooxyethyl)thiazole => Thiamin monophosphate. 4-Amino-5-hydroxymethyl-2-methylpyrimidine diphosphate + 4-Methyl-5-(2-phosphooxyethyl)thiazole <=> Diphosphate + Thiamin monophosphate (R03223, EC 2.5.1.3). Catalysed by hydroxymethylpyrimidine kinase / phosphomethylpyrimidine kinase / thiamine-phosphate diphosphorylase: Shewana3_1937.

Further reactions
Thiamin monophosphate => Thiamine. Thiamin monophosphate + H2O <=> Thiamine + Orthophosphate (R02135, EC 3.1.3.1, 3.1.3.100). Catalysed by alkaline phosphatase: Shewana3_3446, Shewana3_3540, Shewana3_3539; ribosome biogenesis GTPase / thiamine phosphate phosphatase: Shewana3_0589.
Thiamin diphosphate => Thiamin monophosphate. Thiamin diphosphate + H2O <=> Thiamin monophosphate + Orthophosphate (R00615, EC 3.6.1.-). Catalysed by ribosome biogenesis GTPase / thiamine phosphate phosphatase: Shewana3_0589.
Thiamin diphosphate => Thiamin triphosphate. Thiamin diphosphate + ADP <=> Thiamin triphosphate + AMP (R11319, EC 2.7.4.3). Catalysed by adenylate kinase: Shewana3_2441.
D-Glyceraldehyde 3-phosphate + Pyruvate => 1-Deoxy-D-xylulose 5-phosphate. Pyruvate + D-Glyceraldehyde 3-phosphate <=> 1-Deoxy-D-xylulose 5-phosphate + CO2 (R05636, EC 2.2.1.7). Catalysed by 1-deoxy-D-xylulose-5-phosphate synthase: Shewana3_2901.
[Enzyme]-cysteine + L-Cysteine => [Enzyme]-S-sulfanylcysteine. [Enzyme]-cysteine + L-Cysteine <=> [Enzyme]-S-sulfanylcysteine + L-Alanine (R07460, EC 2.8.1.7). Catalysed by cysteine desulfurase: Shewana3_2280.

Compounds on the reference map, across all species
NAD+; Pyridoxal phosphate; Pyruvate; Glycine; Thiamin diphosphate; L-Tyrosine; L-Cysteine; D-Glyceraldehyde 3-phosphate; Thiamine; Thiamin monophosphate; 4-Amino-5-hydroxymethyl-2-methylpyrimidine; Thiamine acetic acid; Thiamin triphosphate; Aminoimidazole ribotide; 5-(2-Hydroxyethyl)-4-methylthiazole; 4-Methyl-5-(2-phosphooxyethyl)thiazole; 4-Amino-2-methyl-5-(phosphooxymethyl)pyrimidine; 4-Amino-5-hydroxymethyl-2-methylpyrimidine diphosphate; Thiamine aldehyde; 1-Deoxy-D-xylulose 5-phosphate; Iminoglycine; Sulfur-carrier protein; [Enzyme]-cysteine; [Enzyme]-S-sulfanylcysteine; Adenylyl-[sulfur-carrier protein]; Thiocarboxy-[sulfur-carrier protein]; N-Formyl-4-amino-5-aminomethyl-2-methylpyrimidine; 2-[(2R,5Z)-2-Carboxy-4-methylthiazol-5(2H)-ylidene]ethyl phosphate; 2-(2-Carboxy-4-methylthiazol-5-yl)ethyl phosphate; 4-Amino-5-aminomethyl-2-methylpyrimidine; ADP-5-ethyl-4-methylthiazole-2-carboxylate

Modules complete in this genome
Thiamine biosynthesis, prokaryotes, AIR (+ DXP/tyrosine) => TMP/TPP (M00127)

Related pathways
Glycolysis / Gluconeogenesis; Purine metabolism; Glycine, serine and threonine metabolism; Cysteine and methionine metabolism; Phenylalanine, tyrosine and tryptophan biosynthesis; Vitamin B6 metabolism
